L-ornithine degradation II (Stickland reaction) in an organism or community that the file does not name
Subsystem of GCA_003315195.1 (dienerlab/2026_strain_course), a genome-scale metabolic model of an organism or community that the file does not name. It holds 7 reactions and 5 genes.

1. L-Arginine iminohydrolase (rxn00395_c0), EC 3.5.3.6
   H2O + L-Arginine → NH3 + Citrulline  (cytosol)

2. glutamine racemase (rxn00417_c0), EC 5.1.1.10, 5.1.1.1
   L-Glutamine ⇌ D-Glutamine  (cytosol)
   Genes: QNRV01000008_1_47 or QNRV01000009_1_59 or QNRV01000010_1_5 or QNRV01000026_1_14

3. serine racemase (rxn00425_c0), EC 5.1.1.10, 5.1.1.1
   L-Serine ⇌ D-Serine  (cytosol)
   Genes: QNRV01000008_1_47 or QNRV01000009_1_59 or QNRV01000010_1_5 or QNRV01000026_1_14

4. ornithine racemase (rxn00472_c0), EC 5.1.1.10, 5.1.1.1
   Ornithine ⇌ D-Ornithine  (cytosol)
   Genes: QNRV01000008_1_47 or QNRV01000009_1_59 or QNRV01000010_1_5 or QNRV01000026_1_14

5. 2-Amino-3-mercaptopropionic acid racemase (rxn00652_c0), EC 5.1.1.10, 5.1.1.1
   L-Cysteine ⇌ D-Cysteine  (cytosol)
   Genes: QNRV01000008_1_47 or QNRV01000009_1_59 or QNRV01000010_1_5 or QNRV01000026_1_14

6. Carbamoyl-phosphate:L-ornithine carbamoyltransferase (rxn01019_c0), EC 2.1.3.3
   Carbamoylphosphate + Ornithine → Phosphate + H+ + Citrulline  (cytosol)
   Genes: QNRV01000010_1_11

7. amino-acid racemase (rxn05955_c0), EC 5.1.1.10, 5.1.1.1
   L-Amino acid ⇌ D-Amino acid  (cytosol)
   Genes: QNRV01000008_1_47 or QNRV01000009_1_59 or QNRV01000010_1_5 or QNRV01000026_1_14